One subsystem of E. coli iJR904 (bioasp/meneco-pp), a genome-scale metabolic model of an organism or community that the file does not name: 36 reactions.
The model file names no subsystems; reactions are grouped by the subsystem or pathway that their identifiers have in BiGG, VMH, KEGG or MetaCyc, so a group may be only a fragment of its pathway.

reaction | equation | compartment | EC | gene rule | PMID
Acetylornithine deacetylase | N2-Acetyl-L-ornithine + H2O → Acetate + Ornithine | cytosol | 3.5.1.14, 3.5.1.16 | - | -
Ornithine Decarboxylase | H+ + Ornithine → Putrescine + CO2 | cytosol | 4.1.1.17 | - | -
Putrescine Transaminase | 2-Oxoglutarate + Putrescine → glu-L + 4-Aminobutanal | cytosol | 2.6.1.29, 2.6.1.82 | - | -
Aminobutyraldehyde dehydrogenase | 4-Aminobutanal + H2O + Nicotinamide adenine dinucleotide → 2 H+ + 4-Aminobutanoate + Nicotinamide adenine dinucleotide - reduced | cytosol | 1.2.1.-, 1.2.1.19, 1.2.1.3 | - | -
4-aminobutyrate transaminase | 4-Aminobutanoate + 2-Oxoglutarate → glu-L + Succinic semialdehyde | cytosol | 2.6.1.19 | - | -
N-acetylglutamate synthase | Acetyl-CoA + glu-L → H+ + N-Acetyl-L-glutamate + Coenzyme A | cytosol | 2.3.1.1 | - | -
Acetylglutamate kinase | N-Acetyl-L-glutamate + ATP C10H12N5O13P3 → ADP C10H12N5O10P2 + N-Acetyl-L-glutamyl 5-phosphate | cytosol | 2.7.2.8 | - | -
Glutamate 5-kinase | ATP C10H12N5O13P3 + glu-L → ADP C10H12N5O10P2 + L-Glutamate 5-phosphate | cytosol | 2.7.2.11 | - | -
Glutamate-5-semialdehyde dehydrogenase | L-Glutamate 5-phosphate + H+ + Nicotinamide adenine dinucleotide phosphate - reduced → L-Glutamate 5-semialdehyde + Nicotinamide adenine dinucleotide phosphate + Phosphate | cytosol | 1.2.1.41 | - | -
L-glutamate 5-semialdehyde dehydratase (spontaneous) | L-Glutamate 5-semialdehyde → H+ + H2O + 1-Pyrroline-5-carboxylate | cytosol | - | - | -
1-pyrroline-5-carboxylate dehydrogenase | 1-Pyrroline-5-carboxylate + 2 H2O + Nicotinamide adenine dinucleotide → H+ + glu-L + Nicotinamide adenine dinucleotide - reduced | cytosol | 1.2.1.88, 1.5.1.12 | - | -
2-keto-4-methylthiobutyrate transamination | 2-keto-4-methylthiobutyrate + glu-L → 2-Oxoglutarate + met-L | cytosol | 2.6.1.5, 2.6.1.57 | - | -
Ornithine transaminase | 2-Oxoglutarate + Ornithine → L-Glutamate 5-semialdehyde + glu-L | cytosol | 2.6.1.13 | - | -
Succinylornithine transaminase | 2-Oxoglutarate + N2-Succinyl-L-ornithine → glu-L + N2-Succinyl-L-glutamate 5-semialdehyde | cytosol | 2.6.1.81 | - | -
Succinylglutamic semialdehyde dehydrogenase | H2O + Nicotinamide adenine dinucleotide + N2-Succinyl-L-glutamate 5-semialdehyde → 2 H+ + N2-Succinyl-L-glutamate + Nicotinamide adenine dinucleotide - reduced | cytosol | 1.2.1.71 | - | -
Succinylglutamate desuccinylase | H2O + N2-Succinyl-L-glutamate → Succinate + glu-L | cytosol | 3.5.1.96 | - | -
Pyrroline-5-carboxylate reductase | 1-Pyrroline-5-carboxylate + 2 H+ + Nicotinamide adenine dinucleotide phosphate - reduced → pro-L + Nicotinamide adenine dinucleotide phosphate | cytosol | 1.5.1.2 | - | -
Succinate-semialdehyde dehydrogenase (NAD) | H2O + Nicotinamide adenine dinucleotide + Succinic semialdehyde → Succinate + 2 H+ + Nicotinamide adenine dinucleotide - reduced | cytosol | 1.2.1.16, 1.2.1.24 | - | -
Succinate-semialdehyde dehydrogenase (NADP) | H2O + Nicotinamide adenine dinucleotide phosphate + Succinic semialdehyde → Succinate + 2 H+ + Nicotinamide adenine dinucleotide phosphate - reduced | cytosol | 1.2.1.16, 1.2.1.79 | - | -
Argininosuccinate lyase | N(omega)-(L-Arginino)succinate ⇌ arg-L + Fumarate | cytosol | 4.3.2.1 | - | -
Arginine decarboxylase | arg-L + H+ → CO2 + Agmatine | cytosol | 4.1.1.19 | - | -
Agmatinase | Agmatine + H2O → Urea CH4N2O + Putrescine | cytosol | 3.5.3.11 | - | -
Arginine succinyltransferase | arg-L + Succinyl-CoA → N2-Succinyl-L-arginine + H+ + Coenzyme A | cytosol | 2.3.1.109 | - | -
Succinylarginine dihydrolase | 2 H2O + 2 H+ + N2-Succinyl-L-arginine → N2-Succinyl-L-ornithine + CO2 + 2 Ammonium | cytosol | 3.5.3.23 | - | -
CBMK | ATP C10H12N5O13P3 + CO2 + Ammonium → ADP C10H12N5O10P2 + 2 H+ + Carbamoyl phosphate | cytosol | - | - | -
Carbamoyl-phosphate synthase (glutamine-hydrolysing) | 2 ATP C10H12N5O13P3 + gln-L + H2O + Bicarbonate → 2 ADP C10H12N5O10P2 + 2 H+ + glu-L + Carbamoyl phosphate + Phosphate | cytosol | 6.3.5.5 | - | -
Methylthioadenosine nucleosidase | 5-Methylthioadenosine + H2O → Adenine + 5-Methylthio-D-ribose | cytosol | 3.2.2.16, 3.2.2.9 | - | -
5-methylthioribose kinase | 5-Methylthio-D-ribose + ATP C10H12N5O13P3 → ADP C10H12N5O10P2 + H+ + 5-Methylthio-5-deoxy-D-ribose 1-phosphate | cytosol | 2.7.1.100 | - | -
5-methylthioribose-1-phosphate isomerase | 5-Methylthio-5-deoxy-D-ribose 1-phosphate ⇌ 5-Methylthio-5-deoxy-D-ribulose 1-phosphate | cytosol | 5.3.1.23 | - | -
5-Methylthio-5-deoxy-D-ribulose 1-phosphate dehydratase | 5-Methylthio-5-deoxy-D-ribulose 1-phosphate → H2O + 2,3-diketo-5-methylthio-1-phosphopentane | cytosol | 4.2.1.109 | - | -
2 3 diketo 5 methylthio 1 phosphopentane degradation reaction | 2,3-diketo-5-methylthio-1-phosphopentane + 3 H2O → 6 H+ + 2-keto-4-methylthiobutyrate + Phosphate + Formate | cytosol | - | - | -
N-acetylornithine deacetylase | N-Acetyl-L-glutamate 5-semialdehyde + H2O → L-Glutamate 5-semialdehyde + Acetate | cytosol | - | - | -
Glutathionylspermidine amidase | Glutathionylspermidine + H2O → Reduced glutathione + Spermidine | cytosol | 3.5.1.-, 3.5.1.78 | - | -
Glutathionylspermidine synthetase | ATP C10H12N5O13P3 + Reduced glutathione + Spermidine → ADP C10H12N5O10P2 + H+ + Glutathionylspermidine + Phosphate | cytosol | 6.3.1.8, 6.3.1.9 | - | -
Spermidine acetyltransferase | Acetyl-CoA + Spermidine → H+ + N1-Acetylspermidine + Coenzyme A | cytosol | 2.3.1.57 | - | -
Spermidine acetyltransferase (N8) | Acetyl-CoA + Spermidine → H+ + N8-Acetylspermidine + Coenzyme A | cytosol | 2.3.1.57, 2.6.1.29 | - | -

Subsystem: Arginine and proline metabolism